Path2Models BMID000000142403: Glycerolipid metabolism
Organism: Mycoplasma putrefaciens Mput9231
5 reactions and 6 genes.
The model assigns no subsystems; reactions are grouped by the KEGG pathway of their KEGG reaction, so a group may be only a fragment of its pathway. Arrows are two-way because the pipeline did not curate directions.

reaction | equation | compartment | EC | gene rule | PMID
acyl-CoA:1-acyl-sn-glycerol-3-phosphate 2-O-acyltransferase | a 1,2-diacylglycerol-3-phosphate + CoA <-> 1-acyl-sn-glycerol 3-phosphate + acyl-CoA | intracellular | 2.3.1.51 | MPUT9231_3560 | -
acyl-CoA:sn-glycerol-3-phosphate 1-O-acyltransferase | CoA + 1-acyl-sn-glycerol 3-phosphate <-> acyl-CoA + sn-glycerol 3-phosphate(2-) | intracellular | 2.3.1.15 | MPUT9231_3180 or MPUT9231_5250 | -
ATP:glycerol 3-phosphotransferase | H(+) + sn-glycerol 3-phosphate(2-) + ADP <-> ATP + alditol | intracellular | 2.7.1.30 | MPUT9231_1510 | -
sn-glycerol-3-phosphate phosphohydrolase | H2O + sn-glycerol 3-phosphate(2-) <-> alditol + phosphate | intracellular | 3.1.3.21 | MPUT9231_1510 | -
ATP:glycerone phosphotransferase | H(+) + ADP + glycerone phosphate <-> ATP + glycerone | intracellular | 2.7.1.29 | MPUT9231_6950 or MPUT9231_6960 | -

Genes: MPUT9231_3560, MPUT9231_3180, MPUT9231_5250, MPUT9231_6950, MPUT9231_6960, MPUT9231_1510